# Cardiolipin Biosynthesis CL(a-13:0/a-25:0/a-13:0/i-17:0) (SMP0044963, PW045867)

Organism: Homo sapiens
Category: Disease

## Reactions and transport
1. NADH + Dihydroxyacetone phosphate + Hydrogen Ion => NAD + Glycerol 3-phosphate; catalyst: Glycerol-3-phosphate dehydrogenase [NAD(+)], cytoplasmic (GPD1)
2. Anteisotridecanoyl-CoA + Glycerol 3-phosphate => Coenzyme A + LPA(a-13:0/0:0); catalyst: Glycerol-3-phosphate acyltransferase 1, mitochondrial (GPAM)
3. Anteisopentacosanoyl-CoA + LPA(a-13:0/0:0) => Coenzyme A + PA(a-13:0/a-25:0); catalyst: 1-acyl-sn-glycerol-3-phosphate acyltransferase epsilon (AGPAT5)
4. Cytidine triphosphate + PA(a-13:0/a-25:0) => CDP-DG(a-13:0/a-25:0) + Pyrophosphate; catalyst: Phosphatidate cytidylyltransferase 2 (CDS2); EC 2.7.7.41
5. CDP-DG(a-13:0/a-25:0) + Glycerol 3-phosphate => PGP(a-13:0/a-25:0) + Cytidine monophosphate; catalyst: CDP-diacylglycerol--glycerol-3-phosphate 3-phosphatidyltransferase, mitochondrial (PGS1); EC 2.7.8.5
6. PGP(a-13:0/a-25:0) + Water => PG(a-13:0/a-25:0) + Phosphate; catalyst: Phosphatidylglycerophosphatase and protein-tyrosine phosphatase 1 (PTPMT1)
7. PG(a-13:0/a-25:0) + CDP-DG(a-13:0/i-17:0) => Cytidine monophosphate + CL(a-13:0/a-25:0/a-13:0/i-17:0); catalyst: Cardiolipin synthase (CRLS1)

## Linked pathways
Glycolysis via Dihydroxyacetone phosphate

## Proteins
Phosphatidate cytidylyltransferase 2 (CDS2, O95674); Cardiolipin synthase (CRLS1, Q9UJA2); CDP-diacylglycerol--glycerol-3-phosphate 3-phosphatidyltransferase, mitochondrial (PGS1, Q32NB8); Glycerol-3-phosphate acyltransferase 1, mitochondrial (GPAM, Q9HCL2); Glycerol-3-phosphate dehydrogenase [NAD(+)], cytoplasmic (GPD1, P21695); Phosphatidylglycerophosphatase and protein-tyrosine phosphatase 1 (PTPMT1, Q8WUK0); 1-acyl-sn-glycerol-3-phosphate acyltransferase epsilon (AGPAT5, Q9NUQ2)

## Metabolites
Anteisopentacosanoyl-CoA; Anteisotridecanoyl-CoA; CDP-DG(a-13:0/a-25:0); CDP-DG(a-13:0/i-17:0); CL(a-13:0/a-25:0/a-13:0/i-17:0); Coenzyme A; Cytidine monophosphate; Cytidine triphosphate; Dihydroxyacetone phosphate; Glycerol 3-phosphate; Hydrogen Ion; LPA(a-13:0/0:0); NAD; NADH; PA(a-13:0/a-25:0); PG(a-13:0/a-25:0); PGP(a-13:0/a-25:0); Phosphate; Pyrophosphate; Water

## Summary
Cardiolipin (CL) is an important component of the inner mitochondrial membrane where it constitutes about 20% of the total lipid composition. It is essential for the optimal function of numerous enzymes that are involved in mitochondrial energy metabolism. (Wikipedia) Cardiolipin biosynthesis occurs mainly in the mitochondria, but there also exists an alternative synthesis route for CDP-diacylglycerol that takes place in the endoplasmic reticulum. This second route may supplement this pathway. All membrane-localized enzymes are coloured dark green in the image. First, dihydroxyacetone phosphate (or glycerone phosphate) from glycolysis is used by the cytosolic enzyme glycerol-3-phosphate dehydrogenase [NAD(+)] to synthesize sn-glycerol 3-phosphate. Second, the mitochondrial outer membrane enzyme glycerol-3-phosphate acyltransferase esterifies an acyl-group to the sn-1 position of sn-glycerol 3-phosphate to form 1-acyl-sn-glycerol 3-phosphate (lysophosphatidic acid or LPA). Third, the enzyme 1-acyl-sn-glycerol-3-phosphate acyltransferase converts LPA into phosphatidic acid (PA or 1,2-diacyl-sn-glycerol 3-phosphate) by esterifying an acyl-group to the sn-2 position of the glycerol backbone. PA is then transferred to the inner mitochondrial membrane to continue cardiolipin synthesis. Fourth, magnesium-dependent phosphatidate cytidylyltransferase catalyzes the conversion of PA into CDP-diacylglycerol. Fifth, CDP-diacylglycerol--glycerol-3-phosphate 3-phosphatidyltransferase synthesizes phosphatidylglycerophosphate (PGP). Sixth, phosphatidylglycerophosphatase and protein-tyrosine phosphatase dephosphorylates PGP to form phosphatidylglycerol (PG). Last, cardiolipin synthase catalyzes the synthesis of cardiolipin by transferring a phosphatidyl group from a second CDP-diacylglycerol to PG. It requires a divalent metal cation cofactor. Newly synthesized cardiolipins undergo remodeling, a process carried out by the enzyme tafazzin. A mutated tafazzin gene disrupts this post-synthetic remodeling and causes Barth syndrome (BTHS), an X-linked human disease (PMID: 16973164). BTHS patients seem to lack acyl specificity and consequently, many potential cardiolipin species can exist (PMID: 16226238).

## References
PMID 16678169, PMID 21173190, PMID 22409430, PMID 18238778, PMID 16460752, PMID 24549054, PMID 7772607, PMID 14702039, PMID 17974005